# Biosynthesis of amino acids - Pseudomonas aeruginosa RP73
KEGG pathway prp01230
Organism: Pseudomonas aeruginosa RP73 (Prokaryotes > Bacteria > other Gammaproteobacteria > Pseudomonas)
Genes are placed on KEGG's reference pathway by orthology. The organism may not use every step.
Class: Pathway map

Valine/isoleucine biosynthesis, pyruvate => valine / 2-oxobutanoate => isoleucine (module M00019, complete in this genome):
1. Pyruvate => (S)-2-Acetolactate. (S)-2-Acetolactate + CO2 <=> 2 Pyruvate (R00226, EC 2.2.1.6). Catalysed by acetolactate synthase I/II/III large subunit: M062_07610, M062_10600, M062_22030, M062_24760; acetolactate synthase I/III small subunit: M062_24755.
2. (S)-2-Acetolactate <=> 3-Hydroxy-3-methyl-2-oxobutanoic acid (R05071, EC 1.1.1.86). Catalysed by ketol-acid reductoisomerase: M062_24750.
3. 3-Hydroxy-3-methyl-2-oxobutanoic acid => (R)-2,3-Dihydroxy-3-methylbutanoate. (R)-2,3-Dihydroxy-3-methylbutanoate + NADP+ <=> 3-Hydroxy-3-methyl-2-oxobutanoic acid + NADPH + H+ (R04440, EC 1.1.1.86). Catalysed by ketol-acid reductoisomerase: M062_24750.
- Alternative to steps 2-3: (S)-2-Acetolactate => (R)-2,3-Dihydroxy-3-methylbutanoate. (R)-2,3-Dihydroxy-3-methylbutanoate + NADP+ <=> (S)-2-Acetolactate + NADPH + H+ (R04439, EC 1.1.1.86). Catalysed by ketol-acid reductoisomerase: M062_24750.
4. (R)-2,3-Dihydroxy-3-methylbutanoate => 3-Methyl-2-oxobutanoic acid. (R)-2,3-Dihydroxy-3-methylbutanoate <=> 3-Methyl-2-oxobutanoic acid + H2O (R04441, EC 4.2.1.9). Catalysed by dihydroxy-acid dehydratase: M062_01765.
5. 3-Methyl-2-oxobutanoic acid <=> L-Valine. L-Valine + 2-Oxoglutarate <=> 3-Methyl-2-oxobutanoic acid + L-Glutamate (R01214, EC 2.6.1.42). Catalysed by branched-chain amino acid aminotransferase: M062_26425.
6. New starting compound: 2-Oxobutanoate => (S)-2-Aceto-2-hydroxybutanoate. Pyruvate + 2-Oxobutanoate <=> (S)-2-Aceto-2-hydroxybutanoate + CO2 (R08648, EC 2.2.1.6). Catalysed by acetolactate synthase I/II/III large subunit: M062_07610, M062_10600, M062_22030, M062_24760; acetolactate synthase I/III small subunit: M062_24755.
7. (S)-2-Aceto-2-hydroxybutanoate <=> (R)-3-Hydroxy-3-methyl-2-oxopentanoate (R05069, EC 1.1.1.86). Catalysed by ketol-acid reductoisomerase: M062_24750.
8. (R)-3-Hydroxy-3-methyl-2-oxopentanoate => (R)-2,3-Dihydroxy-3-methylpentanoate. (R)-2,3-Dihydroxy-3-methylpentanoate + NADP+ <=> (R)-3-Hydroxy-3-methyl-2-oxopentanoate + NADPH + H+ (R05068, EC 1.1.1.86). Catalysed by ketol-acid reductoisomerase: M062_24750.
9. (R)-2,3-Dihydroxy-3-methylpentanoate => (S)-3-Methyl-2-oxopentanoic acid. (R)-2,3-Dihydroxy-3-methylpentanoate <=> (S)-3-Methyl-2-oxopentanoic acid + H2O (R05070, EC 4.2.1.9). Catalysed by dihydroxy-acid dehydratase: M062_01765.
10. (S)-3-Methyl-2-oxopentanoic acid <=> L-Isoleucine. L-Isoleucine + 2-Oxoglutarate <=> (S)-3-Methyl-2-oxopentanoic acid + L-Glutamate (R02199, EC 2.6.1.42). Catalysed by branched-chain amino acid aminotransferase: M062_26425.

Lysine biosynthesis, succinyl-DAP pathway, aspartate => lysine (module M00016, complete in this genome):
1. L-Aspartate => 4-Phospho-L-aspartate. ATP + L-Aspartate <=> ADP + 4-Phospho-L-aspartate (R00480, EC 2.7.2.4). Catalysed by aspartate kinase: M062_04410.
2. 4-Phospho-L-aspartate => L-Aspartate 4-semialdehyde. L-Aspartate 4-semialdehyde + Orthophosphate + NADP+ <=> 4-Phospho-L-aspartate + NADPH + H+ (R02291, EC 1.2.1.11). Catalysed by aspartate-semialdehyde dehydrogenase: M062_16660.
3. L-Aspartate 4-semialdehyde => (2S,4S)-4-Hydroxy-2,3,4,5-tetrahydrodipicolinate. L-Aspartate 4-semialdehyde + Pyruvate <=> (2S,4S)-4-Hydroxy-2,3,4,5-tetrahydrodipicolinate + H2O (R10147, EC 4.3.3.7). Catalysed by 4-hydroxy-tetrahydrodipicolinate synthase: M062_01095, M062_05500, M062_22070.
4. (2S,4S)-4-Hydroxy-2,3,4,5-tetrahydrodipicolinate => 2,3,4,5-Tetrahydrodipicolinate. 2,3,4,5-Tetrahydrodipicolinate + NAD+ + H2O <=> (2S,4S)-4-Hydroxy-2,3,4,5-tetrahydrodipicolinate + NADH + H+ (R04198, EC 1.17.1.8). Catalysed by 4-hydroxy-tetrahydrodipicolinate reductase: M062_25090. Alternatively: 2,3,4,5-Tetrahydrodipicolinate + NADP+ + H2O <=> (2S,4S)-4-Hydroxy-2,3,4,5-tetrahydrodipicolinate + NADPH + H+ (R04199, EC 1.17.1.8). Catalysed by 4-hydroxy-tetrahydrodipicolinate reductase: M062_25090.
5. 2,3,4,5-Tetrahydrodipicolinate => N-Succinyl-2-L-amino-6-oxoheptanedioate. Succinyl-CoA + 2,3,4,5-Tetrahydrodipicolinate + H2O <=> CoA + N-Succinyl-2-L-amino-6-oxoheptanedioate (R04365, EC 2.3.1.117). Catalysed by 2,3,4,5-tetrahydropyridine-2,6-dicarboxylate N-succinyltransferase: M062_19390.
6. N-Succinyl-2-L-amino-6-oxoheptanedioate => N-Succinyl-LL-2,6-diaminoheptanedioate. N-Succinyl-LL-2,6-diaminoheptanedioate + 2-Oxoglutarate <=> N-Succinyl-2-L-amino-6-oxoheptanedioate + L-Glutamate (R04475, EC 2.6.1.17). Catalysed by acetylornithine/N-succinyldiaminopimelate aminotransferase: argD (M062_02660); N-succinyldiaminopimelate aminotransferase: M062_19355.
7. N-Succinyl-LL-2,6-diaminoheptanedioate => LL-2,6-Diaminoheptanedioate. N-Succinyl-LL-2,6-diaminoheptanedioate + H2O <=> Succinate + LL-2,6-Diaminoheptanedioate (R02734, EC 3.5.1.18). Catalysed by succinyl-diaminopimelate desuccinylase: M062_06325.
8. LL-2,6-Diaminoheptanedioate <=> meso-2,6-Diaminoheptanedioate (R02735, EC 5.1.1.7). Catalysed by diaminopimelate epimerase: dapF (M062_27815).
9. meso-2,6-Diaminoheptanedioate => L-Lysine. meso-2,6-Diaminoheptanedioate <=> L-Lysine + CO2 (R00451, EC 4.1.1.20). Catalysed by diaminopimelate decarboxylase: M062_27810.

Shikimate pathway, phosphoenolpyruvate + erythrose-4P => chorismate (module M00022, complete in this genome):
1. Phosphoenolpyruvate + D-Erythrose 4-phosphate => 2-Dehydro-3-deoxy-D-arabino-heptonate 7-phosphate. Phosphoenolpyruvate + D-Erythrose 4-phosphate + H2O <=> 2-Dehydro-3-deoxy-D-arabino-heptonate 7-phosphate + Orthophosphate (R01826, EC 2.5.1.54). Catalysed by 3-deoxy-7-phosphoheptulonate synthase: M062_09130, M062_09935, M062_15240, M062_15755, M062_22190.
2. 2-Dehydro-3-deoxy-D-arabino-heptonate 7-phosphate => 3-Dehydroquinate. 2-Dehydro-3-deoxy-D-arabino-heptonate 7-phosphate <=> 3-Dehydroquinate + Orthophosphate (R03083, EC 4.2.3.4). Catalysed by 3-dehydroquinate synthase: M062_26550.
3. 3-Dehydroquinate => 3-Dehydroshikimate. 3-Dehydroquinate <=> 3-Dehydroshikimate + H2O (R03084, EC 4.2.1.10). Catalysed by 3-dehydroquinate dehydratase II: M062_01205, M062_25575.
4. 3-Dehydroshikimate => Shikimate. Shikimate + NADP+ <=> 3-Dehydroshikimate + NADPH + H+ (R02413, EC 1.1.1.25). Catalysed by shikimate dehydrogenase: aroE (M062_00120).
5. Shikimate => Shikimate 3-phosphate. ATP + Shikimate <=> ADP + Shikimate 3-phosphate (R02412, EC 2.7.1.71). Catalysed by shikimate kinase: aroK (M062_26555).
6. Shikimate 3-phosphate => 5-O-(1-Carboxyvinyl)-3-phosphoshikimate. Phosphoenolpyruvate + Shikimate 3-phosphate <=> Orthophosphate + 5-O-(1-Carboxyvinyl)-3-phosphoshikimate (R03460, EC 2.5.1.19). Catalysed by cyclohexadieny/prephenate dehydrogenase / 3-phosphoshikimate 1-carboxyvinyltransferase: M062_16900.
7. 5-O-(1-Carboxyvinyl)-3-phosphoshikimate => Chorismate. 5-O-(1-Carboxyvinyl)-3-phosphoshikimate <=> Chorismate + Orthophosphate (R01714, EC 4.2.3.5). Catalysed by chorismate synthase: M062_08940.

Histidine biosynthesis, PRPP => histidine (module M00026, complete in this genome):
1. 5-Phospho-alpha-D-ribose 1-diphosphate => 1-(5-Phospho-D-ribosyl)-ATP. 1-(5-Phospho-D-ribosyl)-ATP + Diphosphate <=> ATP + 5-Phospho-alpha-D-ribose 1-diphosphate (R01071, EC 2.4.2.17). Catalysed by ATP phosphoribosyltransferase: hisG (M062_23430); ATP phosphoribosyltransferase regulatory subunit: hisZ (M062_26050).
2. 1-(5-Phospho-D-ribosyl)-ATP => Phosphoribosyl-AMP. 1-(5-Phospho-D-ribosyl)-ATP + H2O <=> Phosphoribosyl-AMP + Diphosphate (R04035, EC 3.6.1.31). Catalysed by phosphoribosyl-ATP pyrophosphohydrolase: M062_26695.
3. Phosphoribosyl-AMP => 5-(5-Phospho-D-ribosylaminoformimino)-1-(5-phosphoribosyl)-imidazole-4-carboxamide. Phosphoribosyl-AMP + H2O <=> 5-(5-Phospho-D-ribosylaminoformimino)-1-(5-phosphoribosyl)-imidazole-4-carboxamide (R04037, EC 3.5.4.19). Catalysed by phosphoribosyl-AMP cyclohydrolase: hisI (M062_26690).
4. 5-(5-Phospho-D-ribosylaminoformimino)-1-(5-phosphoribosyl)-imidazole-4-carboxamide <=> N-(5'-Phospho-D-1'-ribulosylformimino)-5-amino-1-(5''-phospho-D-ribosyl)-4-imidazolecarboxamide (R04640, EC 5.3.1.16). Catalysed by phosphoribosylformimino-5-aminoimidazole carboxamide ribotide isomerase: M062_27055.
5. N-(5'-Phospho-D-1'-ribulosylformimino)-5-amino-1-(5''-phospho-D-ribosyl)-4-imidazolecarboxamide => D-erythro-1-(Imidazol-4-yl)glycerol 3-phosphate. N-(5'-Phospho-D-1'-ribulosylformimino)-5-amino-1-(5''-phospho-D-ribosyl)-4-imidazolecarboxamide + L-Glutamine <=> D-erythro-1-(Imidazol-4-yl)glycerol 3-phosphate + 1-(5'-Phosphoribosyl)-5-amino-4-imidazolecarboxamide + L-Glutamate (R04558, EC 4.3.2.10). Catalysed by imidazole glycerol-phosphate synthase subunit HisF: M062_27050; imidazole glycerol-phosphate synthase subunit HisH: hisH (M062_27065).
6. D-erythro-1-(Imidazol-4-yl)glycerol 3-phosphate => 3-(Imidazol-4-yl)-2-oxopropyl phosphate. D-erythro-1-(Imidazol-4-yl)glycerol 3-phosphate <=> 3-(Imidazol-4-yl)-2-oxopropyl phosphate + H2O (R03457, EC 4.2.1.19). Catalysed by imidazoleglycerol-phosphate dehydratase: hisB (M062_27070).
7. 3-(Imidazol-4-yl)-2-oxopropyl phosphate => L-Histidinol phosphate. L-Histidinol phosphate + 2-Oxoglutarate <=> 3-(Imidazol-4-yl)-2-oxopropyl phosphate + L-Glutamate (R03243, EC 2.6.1.9). Catalysed by histidinol-phosphate aminotransferase: M062_13160, M062_16905, M062_23420.
8. L-Histidinol phosphate => L-Histidinol. Reaction R03013. No gene is listed for this step.
9. L-Histidinol => L-Histidinal. L-Histidinol + NAD+ <=> L-Histidinal + NADH + H+ (R03012, EC 1.1.1.23). Catalysed by histidinol dehydrogenase: M062_23425.
10. L-Histidinal => L-Histidine. L-Histidinal + H2O + NAD+ <=> L-Histidine + NADH + H+ (R01163, EC 1.1.1.23). Catalysed by histidinol dehydrogenase: M062_23425.

Tryptophan biosynthesis, chorismate => tryptophan (module M00023, complete in this genome):
1. Chorismate => Anthranilate. Chorismate + Ammonia <=> Anthranilate + Pyruvate + H2O (R00985, EC 4.1.3.27). Catalysed by anthranilate synthase component I: M062_03060, M062_05455; anthranilate synthase component II: M062_03160, M062_05460. Alternatively: Chorismate + L-Glutamine <=> Anthranilate + Pyruvate + L-Glutamate (R00986, EC 4.1.3.27). Catalysed by anthranilate synthase component I: M062_03060, M062_05455; anthranilate synthase component II: M062_03160, M062_05460.
2. Anthranilate => N-(5-Phospho-D-ribosyl)anthranilate. N-(5-Phospho-D-ribosyl)anthranilate + Diphosphate <=> Anthranilate + 5-Phospho-alpha-D-ribose 1-diphosphate (R01073, EC 2.4.2.18). Catalysed by anthranilate phosphoribosyltransferase: trpD (M062_03165).
3. N-(5-Phospho-D-ribosyl)anthranilate <=> 1-(2-Carboxyphenylamino)-1-deoxy-D-ribulose 5-phosphate (R03509, EC 5.3.1.24). Catalysed by phosphoribosylanthranilate isomerase: M062_16640.
4. 1-(2-Carboxyphenylamino)-1-deoxy-D-ribulose 5-phosphate => Indoleglycerol phosphate. 1-(2-Carboxyphenylamino)-1-deoxy-D-ribulose 5-phosphate <=> Indoleglycerol phosphate + CO2 + H2O (R03508, EC 4.1.1.48). Catalysed by indole-3-glycerol phosphate synthase: trpC (M062_03170).
5. Indoleglycerol phosphate => L-Tryptophan. L-Serine + Indoleglycerol phosphate <=> L-Tryptophan + D-Glyceraldehyde 3-phosphate + H2O (R02722, EC 4.2.1.20). Catalysed by tryptophan synthase alpha chain: trpA (M062_00175); tryptophan synthase beta chain: M062_00180.

Ornithine biosynthesis, glutamate => ornithine (module M00028, complete in this genome):
1. L-Glutamate => N-Acetyl-L-glutamate. Acetyl-CoA + L-Glutamate <=> CoA + N-Acetyl-L-glutamate (R00259, EC 2.3.1.1). Catalysed by glutamate N-acetyltransferase / amino-acid N-acetyltransferase: argJ (M062_23195); amino-acid N-acetyltransferase: M062_27440; N-acetylglutamate synthase: M062_23860.
2. N-Acetyl-L-glutamate => N-Acetyl-L-glutamate 5-phosphate. ATP + N-Acetyl-L-glutamate <=> ADP + N-Acetyl-L-glutamate 5-phosphate (R02649, EC 2.7.2.8). Catalysed by acetylglutamate kinase: M062_28040.
3. N-Acetyl-L-glutamate 5-phosphate => N-Acetyl-L-glutamate 5-semialdehyde. N-Acetyl-L-glutamate 5-semialdehyde + Orthophosphate + NADP+ <=> N-Acetyl-L-glutamate 5-phosphate + NADPH + H+ (R03443, EC 1.2.1.38). Catalysed by N-acetyl-gamma-glutamyl-phosphate reductase: argC (M062_03225).
4. N-Acetyl-L-glutamate 5-semialdehyde => N-Acetylornithine. N-Acetylornithine + 2-Oxoglutarate <=> N-Acetyl-L-glutamate 5-semialdehyde + L-Glutamate (R02283, EC 2.6.1.11). Catalysed by acetylornithine/N-succinyldiaminopimelate aminotransferase: argD.
5. N-Acetylornithine => L-Ornithine. N-Acetylornithine + H2O <=> Acetate + L-Ornithine (R00669, EC 3.5.1.16). Catalysed by acetylornithine deacetylase: M062_27450, M062_28400. Alternatively: N-Acetylornithine + L-Glutamate <=> L-Ornithine + N-Acetyl-L-glutamate (R02282, EC 2.3.1.35). Catalysed by glutamate N-acetyltransferase / amino-acid N-acetyltransferase: argJ.

Glycolysis, core module involving three-carbon compounds (module M00002, complete in this genome):
1. Glycerone phosphate <=> D-Glyceraldehyde 3-phosphate. D-Glyceraldehyde 3-phosphate <=> Glycerone phosphate (R01015, EC 5.3.1.1). Catalysed by triosephosphate isomerase (TIM): M062_25035.
2. D-Glyceraldehyde 3-phosphate <=> 3-Phospho-D-glyceroyl phosphate. D-Glyceraldehyde 3-phosphate + Orthophosphate + NAD+ <=> 3-Phospho-D-glyceroyl phosphate + NADH + H+ (R01061, EC 1.2.1.12). Catalysed by glyceraldehyde 3-phosphate dehydrogenase (phosphorylating): M062_16055, gapA (M062_17060).
3. 3-Phospho-D-glyceroyl phosphate <=> 3-Phospho-D-glycerate. ATP + 3-Phospho-D-glycerate <=> ADP + 3-Phospho-D-glyceroyl phosphate (R01512, EC 2.7.2.3). Catalysed by phosphoglycerate kinase: M062_02770.
4. 3-Phospho-D-glycerate <=> 2-Phospho-D-glycerate. 2-Phospho-D-glycerate <=> 3-Phospho-D-glycerate (R01518, EC 5.4.2.12). Catalysed by 2,3-bisphosphoglycerate-independent phosphoglycerate mutase: M062_27000.
5. 2-Phospho-D-glycerate <=> Phosphoenolpyruvate. 2-Phospho-D-glycerate <=> Phosphoenolpyruvate + H2O (R00658, EC 4.2.1.11). Catalysed by enolase 1/2/3: eno (M062_19235).
6. Phosphoenolpyruvate => Pyruvate. ATP + Pyruvate <=> ADP + Phosphoenolpyruvate (R00200, EC 2.7.1.40). Catalysed by pyruvate kinase: M062_08015, M062_22820.

Threonine biosynthesis, aspartate => homoserine => threonine (module M00018, complete in this genome):
1. L-Aspartate => 4-Phospho-L-aspartate. Reaction R00480 (M062_04410), as in step 1 of module M00016.
2. 4-Phospho-L-aspartate => L-Aspartate 4-semialdehyde. Reaction R02291 (M062_16660), as in step 2 of module M00016.
3. L-Aspartate 4-semialdehyde => L-Homoserine. L-Homoserine + NAD+ <=> L-Aspartate 4-semialdehyde + NADH + H+ (R01773, EC 1.1.1.3). Catalysed by homoserine dehydrogenase: M062_19755. Alternatively: L-Homoserine + NADP+ <=> L-Aspartate 4-semialdehyde + NADPH + H+ (R01775, EC 1.1.1.3). Catalysed by homoserine dehydrogenase: M062_19755.
4. L-Homoserine => O-Phospho-L-homoserine. ATP + L-Homoserine <=> ADP + O-Phospho-L-homoserine (R01771, EC 2.7.1.39). Catalysed by phosphoserine / homoserine phosphotransferase: thrH (M062_09165); homoserine kinase type II: M062_28940.
5. O-Phospho-L-homoserine => L-Threonine. O-Phospho-L-homoserine + H2O <=> L-Threonine + Orthophosphate (R01466, EC 4.2.3.1). Catalysed by threonine synthase: M062_19750.

Pentose phosphate pathway, non-oxidative phase, fructose-6P => ribose-5P (module M00007, complete in this genome):
1. D-Fructose 6-phosphate + D-Glyceraldehyde 3-phosphate <=> D-Erythrose 4-phosphate + D-Xylulose 5-phosphate (R01067, EC 2.2.1.1). Catalysed by transketolase: M062_02750.
2. D-Erythrose 4-phosphate + D-Fructose 6-phosphate <=> Sedoheptulose 7-phosphate + D-Glyceraldehyde 3-phosphate. Sedoheptulose 7-phosphate + D-Glyceraldehyde 3-phosphate <=> D-Erythrose 4-phosphate + D-Fructose 6-phosphate (R08575, EC 2.2.1.2). Catalysed by transaldolase: M062_14955.
3. Sedoheptulose 7-phosphate + D-Glyceraldehyde 3-phosphate <=> D-Ribose 5-phosphate + D-Xylulose 5-phosphate (R01641, EC 2.2.1.1). Catalysed by transketolase: M062_02750.
4. D-Xylulose 5-phosphate <=> D-Ribulose 5-phosphate. D-Ribulose 5-phosphate <=> D-Xylulose 5-phosphate (R01529, EC 5.1.3.1). Catalysed by ribulose-phosphate 3-epimerase: M062_03050.
5. D-Ribulose 5-phosphate <=> D-Ribose 5-phosphate. D-Ribose 5-phosphate <=> D-Ribulose 5-phosphate (R01056, EC 5.3.1.6). Catalysed by ribose 5-phosphate isomerase A: M062_01645.

Serine biosynthesis, glycerate-3P => serine (module M00020, complete in this genome):
1. 3-Phospho-D-glycerate <=> 3-Phosphonooxypyruvate. 3-Phospho-D-glycerate + NAD+ <=> 3-Phosphonooxypyruvate + NADH + H+ (R01513, EC 1.1.1.95). Catalysed by D-3-phosphoglycerate dehydrogenase / 2-oxoglutarate reductase: M062_01570.
2. 3-Phosphonooxypyruvate <=> O-Phospho-L-serine. O-Phospho-L-serine + 2-Oxoglutarate <=> 3-Phosphonooxypyruvate + L-Glutamate (R04173, EC 2.6.1.52). Catalysed by phosphoserine aminotransferase: M062_16915.
3. O-Phospho-L-serine => L-Serine. O-Phospho-L-serine + H2O <=> L-Serine + Orthophosphate (R00582, EC 3.1.3.3). Catalysed by phosphoserine phosphatase: M062_26155; phosphoserine / homoserine phosphotransferase: thrH.

Phenylalanine biosynthesis, chorismate => phenylpyruvate => phenylalanine (module M00024, complete in this genome):
1. Chorismate <=> Prephenate (R01715, EC 5.4.99.5). Catalysed by chorismate mutase: M062_27340; chorismate mutase / prephenate dehydratase: M062_16910.
2. Prephenate => Phenylpyruvate. Prephenate <=> Phenylpyruvate + H2O + CO2 (R01373, EC 4.2.1.51, 4.2.1.91). Catalysed by cyclohexadienyl dehydratase: M062_18535; chorismate mutase / prephenate dehydratase: M062_16910.
3. Phenylpyruvate => L-Phenylalanine. L-Phenylalanine + 2-Oxoglutarate <=> Phenylpyruvate + L-Glutamate (R00694, EC 2.6.1.1, 2.6.1.57, 2.6.1.9). Catalysed by aspartate aminotransferase: M062_04240; histidinol-phosphate aminotransferase: M062_13160, M062_16905, M062_23420; aromatic-amino-acid transaminase: M062_16790.

Tyrosine biosynthesis, chorismate => arogenate => tyrosine (module M00040, complete in this genome):
1. Chorismate => Prephenate. Reaction R01715 (M062_27340, M062_16910), as in step 1 of module M00024.
2. Prephenate => L-Arogenate. Oxaloacetate + L-Arogenate <=> L-Aspartate + Prephenate (R01731, EC 2.6.1.57). Catalysed by aromatic-amino-acid transaminase: M062_16790.
3. L-Arogenate => L-Tyrosine. L-Arogenate + NAD+ <=> L-Tyrosine + CO2 + NADH + H+ (R00732, EC 1.3.1.43). Catalysed by cyclohexadieny/prephenate dehydrogenase / 3-phosphoshikimate 1-carboxyvinyltransferase: M062_16900.

Citrate cycle, first carbon oxidation, oxaloacetate => 2-oxoglutarate (module M00010, complete in this genome):
1. Oxaloacetate + Acetyl-CoA => Citrate. Citrate + CoA <=> Acetyl-CoA + H2O + Oxaloacetate (R00351, EC 2.3.3.1, 2.3.3.5). Catalysed by citrate synthase: gltA (M062_08435); 2-methylcitrate synthase: M062_03875.
2. Citrate => Isocitrate. Citrate <=> cis-Aconitate + H2O (R01325, EC 4.2.1.3). Catalysed by aconitate hydratase: M062_08340; aconitate hydratase 2 / 2-methylisocitrate dehydratase: M062_09315. Then: Isocitrate <=> cis-Aconitate + H2O (R01900, EC 4.2.1.3). Catalysed by aconitate hydratase: M062_08340; aconitate hydratase 2 / 2-methylisocitrate dehydratase: M062_09315. Alternatively: Citrate <=> Isocitrate (R01324, EC 4.2.1.3). Catalysed by aconitate hydratase: M062_08340; aconitate hydratase 2 / 2-methylisocitrate dehydratase: M062_09315.
3. Isocitrate => 2-Oxoglutarate. Isocitrate + NADP+ <=> Oxalosuccinate + NADPH + H+ (R01899, EC 1.1.1.42). Catalysed by isocitrate dehydrogenase: M062_13935, M062_13940. Then: Oxalosuccinate <=> 2-Oxoglutarate + CO2 (R00268, EC 1.1.1.42). Catalysed by isocitrate dehydrogenase: M062_13935, M062_13940. Alternatively: Isocitrate + NADP+ <=> 2-Oxoglutarate + CO2 + NADPH + H+ (R00267, EC 1.1.1.42). Catalysed by isocitrate dehydrogenase: M062_13935, M062_13940.

Proline biosynthesis, glutamate => proline (module M00015, complete in this genome):
1. L-Glutamate => L-Glutamyl 5-phosphate. ATP + L-Glutamate <=> ADP + L-Glutamyl 5-phosphate (R00239, EC 2.7.2.11). Catalysed by glutamate 5-kinase: M062_24035.
2. L-Glutamyl 5-phosphate => L-Glutamate 5-semialdehyde. L-Glutamate 5-semialdehyde + Orthophosphate + NADP+ <=> L-Glutamyl 5-phosphate + NADPH + H+ (R03313, EC 1.2.1.41). Catalysed by glutamate-5-semialdehyde dehydrogenase: proA (M062_21160).
3. L-Glutamate 5-semialdehyde => (S)-1-Pyrroline-5-carboxylate. L-Glutamate 5-semialdehyde <=> (S)-1-Pyrroline-5-carboxylate + H2O (R03314). Non-enzymatic.
4. (S)-1-Pyrroline-5-carboxylate => L-Proline. L-Proline + NADP+ <=> (S)-1-Pyrroline-5-carboxylate + NADPH + H+ (R01251, EC 1.5.1.2). Catalysed by pyrroline-5-carboxylate reductase: M062_01975.

Arginine biosynthesis, ornithine => arginine (module M00844, complete in this genome):
1. Carbamoyl phosphate + L-Ornithine => L-Citrulline. Carbamoyl phosphate + L-Ornithine <=> Orthophosphate + L-Citrulline (R01398, EC 2.1.3.3). Catalysed by ornithine carbamoyltransferase: M062_18740, M062_27275.
2. L-Citrulline + L-Aspartate => N-(L-Arginino)succinate. ATP + L-Citrulline + L-Aspartate <=> AMP + Diphosphate + N-(L-Arginino)succinate (R01954, EC 6.3.4.5). Catalysed by argininosuccinate synthase: M062_18680.
3. N-(L-Arginino)succinate => L-Arginine + Fumarate. N-(L-Arginino)succinate <=> Fumarate + L-Arginine (R01086, EC 4.3.2.1). Catalysed by argininosuccinate lyase: M062_27740.

Cysteine biosynthesis, serine => cysteine (module M00021, complete in this genome):
1. L-Serine => O-Acetyl-L-serine. L-Serine + Acetyl-CoA <=> O-Acetyl-L-serine + CoA (R00586, EC 2.3.1.30). Catalysed by serine O-acetyltransferase: M062_20165.
2. O-Acetyl-L-serine + Hydrogen sulfide => L-Cysteine. O-Acetyl-L-serine + Hydrogen sulfide <=> L-Cysteine + Acetate (R00897, EC 2.5.1.47). Catalysed by cysteine synthase: M062_05780, M062_14370.

Cysteine biosynthesis, homocysteine + serine => cysteine (module M00338, complete in this genome):
1. L-Serine + L-Homocysteine => L-Cystathionine. L-Serine + L-Homocysteine <=> L-Cystathionine + H2O (R01290, EC 4.2.1.22). Catalysed by cystathionine beta-synthase: M062_02005.
2. L-Cystathionine => L-Cysteine. L-Cystathionine + H2O <=> L-Cysteine + Ammonia + 2-Oxobutanoate (R01001, EC 4.4.1.1). Catalysed by cystathionine gamma-lyase: M062_02010.

Methionine biosynthesis, aspartate => homoserine => methionine (module M00017, partly present):
1. L-Aspartate => 4-Phospho-L-aspartate. Reaction R00480 (M062_04410), as in step 1 of module M00016.
2. 4-Phospho-L-aspartate => L-Aspartate 4-semialdehyde. Reaction R02291 (M062_16660), as in step 2 of module M00016.
3. L-Aspartate 4-semialdehyde => L-Homoserine. Reaction R01773 (M062_19755), as in step 3 of module M00018. Alternatively: Reaction R01775 (M062_19755), as in step 3 of module M00018.
4. L-Homoserine => O-Succinyl-L-homoserine. Succinyl-CoA + L-Homoserine <=> CoA + O-Succinyl-L-homoserine (R01777, EC 2.3.1.46). Catalysed by homoserine O-acetyltransferase/O-succinyltransferase: metX (M062_01955).
5. O-Succinyl-L-homoserine => L-Cystathionine. Reaction R03260. No gene is listed for this step.
6. From the product of step 3: L-Homoserine => O-Phospho-L-homoserine. Reaction R01771 (thrH, M062_28940), as in step 4 of module M00018.
7. O-Phospho-L-homoserine => L-Cystathionine. Reaction R13363. No gene is listed for this step.
8. L-Cystathionine => L-Homocysteine. Reaction R01286. No gene is listed for this step.
9. L-Homocysteine => L-Methionine. 5-Methyltetrahydrofolate + L-Homocysteine <=> Tetrahydrofolate + L-Methionine (R00946, EC 2.1.1.13). Catalysed by 5-methyltetrahydrofolate--homocysteine methyltransferase: metH (M062_09640). Alternatively: 5-Methyltetrahydropteroyltri-L-glutamate + L-Homocysteine <=> Tetrahydropteroyltri-L-glutamate + L-Methionine (R04405, EC 2.1.1.14). Catalysed by 5-methyltetrahydropteroyltriglutamate--homocysteine methyltransferase: M062_10060.

Tyrosine biosynthesis, chorismate => HPP => tyrosine (module M00025, partly present):
1. Chorismate => Prephenate. Reaction R01715 (M062_27340, M062_16910), as in step 1 of module M00024.
2. Prephenate => 3-(4-Hydroxyphenyl)pyruvate. Prephenate + NAD+ <=> 3-(4-Hydroxyphenyl)pyruvate + CO2 + NADH + H+ (R01728, EC 1.3.1.12). Catalysed by cyclohexadieny/prephenate dehydrogenase / 3-phosphoshikimate 1-carboxyvinyltransferase: M062_16900.
3. 3-(4-Hydroxyphenyl)pyruvate => L-Tyrosine. L-Tyrosine + 2-Oxoglutarate <=> 3-(4-Hydroxyphenyl)pyruvate + L-Glutamate (R00734, EC 2.6.1.1, 2.6.1.57, 2.6.1.9). Catalysed by aspartate aminotransferase: M062_04240; histidinol-phosphate aminotransferase: M062_13160, M062_16905, M062_23420; aromatic-amino-acid transaminase: M062_16790.

Isoleucine biosynthesis, pyruvate => 2-oxobutanoate (module M00535, partly present):
1. Pyruvate => (R)-2-Methylmalate. Reaction R07399. No gene is listed for this step.
2. (R)-2-Methylmalate => 2-Methylmaleate. (R)-2-Methylmalate <=> 2-Methylmaleate + H2O (R03896, EC 4.2.1.35). Catalysed by 3-isopropylmalate/(R)-2-methylmalate dehydratase large subunit: M062_16680; 3-isopropylmalate/(R)-2-methylmalate dehydratase small subunit: M062_16675.
3. 2-Methylmaleate => D-erythro-3-Methylmalate. 2-Methylmaleate + H2O <=> D-erythro-3-Methylmalate (R03898, EC 4.2.1.35). Catalysed by 3-isopropylmalate/(R)-2-methylmalate dehydratase large subunit: M062_16680; 3-isopropylmalate/(R)-2-methylmalate dehydratase small subunit: M062_16675.
4. D-erythro-3-Methylmalate => 2-Oxobutanoate. 2-Oxobutanoate + CO2 + NADH + H+ <=> D-erythro-3-Methylmalate + NAD+ (R00994, EC 1.1.1.85). Catalysed by 3-isopropylmalate dehydrogenase: M062_16665.

Further reactions:
- N-Acetyl-L-citrulline => L-Citrulline. N-Acetyl-L-citrulline + H2O <=> Acetate + L-Citrulline (R09107, EC 3.5.1.16). Catalysed by acetylornithine deacetylase: M062_27450, M062_28400.
- L-Threonine => 2-Oxobutanoate. L-Threonine <=> 2-Oxobutanoate + Ammonia (R00996, EC 4.3.1.19). Catalysed by threonine dehydratase: M062_01650, M062_04140, M062_07200.
- L-Methionine => S-Adenosyl-L-methionine. Orthophosphate + Diphosphate + S-Adenosyl-L-methionine <=> ATP + L-Methionine + H2O (R00177, EC 2.5.1.6). Catalysed by S-adenosylmethionine synthetase: M062_02740.
- D-Fructose 1,6-bisphosphate <=> D-Glyceraldehyde 3-phosphate. D-Fructose 1,6-bisphosphate <=> Glycerone phosphate + D-Glyceraldehyde 3-phosphate (R01068, EC 4.1.2.13). Catalysed by fructose-bisphosphate aldolase, class II: M062_02785.
- L-Arogenate => L-Phenylalanine. L-Arogenate <=> L-Phenylalanine + H2O + CO2 (R00691, EC 4.2.1.51, 4.2.1.91). Catalysed by cyclohexadienyl dehydratase: M062_18535; chorismate mutase / prephenate dehydratase: M062_16910.
- D-Ribose 5-phosphate => 5-Phospho-alpha-D-ribose 1-diphosphate. ATP + D-Ribose 5-phosphate <=> AMP + 5-Phospho-alpha-D-ribose 1-diphosphate (R01049, EC 2.7.6.1). Catalysed by ribose-phosphate pyrophosphokinase: M062_24595.
- L-Aspartate 4-semialdehyde => L-2,4-Diaminobutanoate. L-Glutamate + L-Aspartate 4-semialdehyde <=> 2-Oxoglutarate + L-2,4-Diaminobutanoate (R06977, EC 2.6.1.76). Catalysed by diaminobutyrate-2-oxoglutarate transaminase: M062_11565, M062_12590.
- Pyruvate => Oxaloacetate. ATP + Pyruvate + HCO3- <=> ADP + Orthophosphate + Oxaloacetate (R00344, EC 6.4.1.1). Catalysed by pyruvate carboxylase subunit A: M062_28635; pyruvate carboxylase subunit B: M062_28630.
- 3-Methyl-2-oxobutanoic acid => alpha-Isopropylmalate. alpha-Isopropylmalate + CoA <=> Acetyl-CoA + 3-Methyl-2-oxobutanoic acid + H2O (R01213, EC 2.3.3.13). Catalysed by 2-isopropylmalate synthase: M062_06600, M062_20045.
- alpha-Isopropylmalate => (2R,3S)-3-Isopropylmalate. (2R,3S)-3-Isopropylmalate <=> alpha-Isopropylmalate (R10170, EC 4.2.1.33). Catalysed by 3-isopropylmalate/(R)-2-methylmalate dehydratase large subunit: M062_16680; 3-isopropylmalate/(R)-2-methylmalate dehydratase small subunit: M062_16675.
- (2R,3S)-3-Isopropylmalate => 4-Methyl-2-oxopentanoate. (2R,3S)-3-Isopropylmalate + NAD+ <=> 4-Methyl-2-oxopentanoate + CO2 + NADH + H+ (R10052, EC 1.1.1.85). Catalysed by 3-isopropylmalate dehydrogenase: M062_16665.
- L-Aspartate <=> Oxaloacetate. L-Aspartate + 2-Oxoglutarate <=> Oxaloacetate + L-Glutamate (R00355, EC 2.6.1.1). Catalysed by aspartate aminotransferase: M062_04240.
- L-Aspartate => L-Asparagine. ATP + L-Aspartate + L-Glutamine + H2O <=> AMP + Diphosphate + L-Asparagine + L-Glutamate (R00578, EC 6.3.5.4). Catalysed by asparagine synthase (glutamine-hydrolysing): M062_00275, M062_10835, M062_18455.
- L-Glutamate => L-Glutamine. ATP + L-Glutamate + Ammonia <=> ADP + Orthophosphate + L-Glutamine (R00253, EC 6.3.1.2). Catalysed by glutamine synthetase: M062_01460, M062_01470, M062_08360, M062_10615, M062_17920, glnA (M062_26940), M062_29005, M062_29075.
- L-Glutamine => L-Glutamate. 2 L-Glutamate + NADP+ <=> L-Glutamine + 2-Oxoglutarate + NADPH + H+ (R00114, EC 1.4.1.13). Catalysed by glutamate synthase (NADPH) large chain: gltB (M062_26540); glutamate synthase (NADPH) small chain: M062_26535.
- L-Threonine <=> Glycine. L-Threonine <=> Glycine + Acetaldehyde (R00751, EC 4.1.2.48). Catalysed by threonine aldolase: M062_04400, M062_28520.
- Glycine <=> L-Serine. 5,10-Methylenetetrahydrofolate + Glycine + H2O <=> Tetrahydrofolate + L-Serine (R00945, EC 2.1.2.1). Catalysed by glycine hydroxymethyltransferase: glyA (M062_12755), glyA (M062_24230), glyA (M062_28530).
- L-Serine => Pyruvate. L-Serine <=> Pyruvate + Ammonia (R00220, EC 4.3.1.17, 4.3.1.19). Catalysed by L-serine dehydratase: M062_12750, M062_28345; threonine dehydratase: M062_01650, M062_04140, M062_07200.
- 2-Oxoglutarate <=> L-Glutamate. L-Alanine + 2-Oxoglutarate <=> Pyruvate + L-Glutamate (R00258, EC 2.6.1.2). Catalysed by alanine-synthesizing transaminase: M062_15165.
- (S)-1-Pyrroline-5-carboxylate => L-Proline. L-Proline + NAD+ <=> (S)-1-Pyrroline-5-carboxylate + NADH + H+ (R01248, EC 1.5.1.2). Catalysed by pyrroline-5-carboxylate reductase: M062_01975.
- O-Phospho-L-serine => L-Cysteine. O-Phospho-L-serine + Hydrogen sulfide <=> L-Cysteine + Orthophosphate (R07274, EC 2.5.1.47). Catalysed by cysteine synthase: M062_05780, M062_14370.
- L-Phenylalanine => L-Tyrosine. Tetrahydrobiopterin + L-Phenylalanine + Oxygen <=> Dihydrobiopterin + L-Tyrosine + H2O (R01795, EC 1.14.16.1). Catalysed by phenylalanine-4-hydroxylase: phhA (M062_04250).
- O-Acetyl-L-serine => S-Sulfo-L-cysteine. O-Acetyl-L-serine + Thiosulfate <=> S-Sulfo-L-cysteine + Acetate (R03132, EC 2.5.1.144). Catalysed by S-sulfo-L-cysteine synthase (O-acetyl-L-serine-dependent): M062_04570.
- L-Histidinol => L-Histidine. L-Histidinol + 2 NAD+ + H2O <=> L-Histidine + 2 NADH + 2 H+ (R01158, EC 1.1.1.23). Catalysed by histidinol dehydrogenase: M062_23425.
- L-Leucine <=> 4-Methyl-2-oxopentanoate. L-Leucine + 2-Oxoglutarate <=> 4-Methyl-2-oxopentanoate + L-Glutamate (R01090, EC 2.6.1.42). Catalysed by branched-chain amino acid aminotransferase: M062_26425.

Modules complete in this genome:
- Valine/isoleucine biosynthesis, pyruvate => valine / 2-oxobutanoate => isoleucine (M00019)
- Serine biosynthesis, glycerate-3P => serine (M00020)
- Cysteine biosynthesis, serine => cysteine (M00021)
- Shikimate pathway, phosphoenolpyruvate + erythrose-4P => chorismate (M00022)
- Tryptophan biosynthesis, chorismate => tryptophan (M00023)
- Phenylalanine biosynthesis, chorismate => phenylpyruvate => phenylalanine (M00024)
- Histidine biosynthesis, PRPP => histidine (M00026)
- Ornithine biosynthesis, glutamate => ornithine (M00028)
- Tyrosine biosynthesis, chorismate => arogenate => tyrosine (M00040)
- Cysteine biosynthesis, homocysteine + serine => cysteine (M00338)
- Citrate cycle, first carbon oxidation, oxaloacetate => 2-oxoglutarate (M00010)
- Glycolysis, core module involving three-carbon compounds (M00002)
- PRPP biosynthesis, ribose-5P => PRPP (M00005)
- Pentose phosphate pathway, non-oxidative phase, fructose-6P => ribose-5P (M00007)
- Proline biosynthesis, glutamate => proline (M00015)
- Lysine biosynthesis, succinyl-DAP pathway, aspartate => lysine (M00016)
- Threonine biosynthesis, aspartate => homoserine => threonine (M00018)
- Isoleucine biosynthesis, threonine => 2-oxobutanoate => isoleucine (M00570)
- Leucine biosynthesis, 2-oxoisovalerate => 2-oxoisocaproate (M00432)
- Arginine biosynthesis, ornithine => arginine (M00844)
